Folate biosynthesis in [Eubacterium] sp. CAG:786 (metagenomic species pangenome msp_0427)
Subsystem of Gut microbiome atlas model msp_0427, a genome-scale metabolic model of [Eubacterium] sp. CAG:786 (metagenomic species pangenome msp_0427). It holds 7 reactions.
The model file names no subsystems; reactions are grouped by the subsystem or pathway that their identifiers have in BiGG, VMH, KEGG or MetaCyc, so a group may be only a fragment of its pathway.

1. GTP 7,8-8,9-dihydrolase (rxn00302), EC 3.5.4.16
   H2O + GTP -> Formamidopyrimidine nucleoside triphosphate  (cytosol)

2. Formamidopyrimidine nucleoside triphosphate 7,8-8,9-dihydrolase (rxn03419), EC 3.5.4.16
   H2O + Formamidopyrimidine nucleoside triphosphate <-> Formate + H+ + 2,5-Diaminopyrimidine nucleoside triphosphate  (cytosol)

3. GTP 7,8-8,9-dihydrolase (rxn03421), EC 3.5.4.16, 6.-.-.-
   2,5-Diaminopyrimidine nucleoside triphosphate <-> 2,5-Diamino-6-(5'-triphosphoryl-3',4'-trihydroxy-2'-oxopentyl)- amino-4-oxopyrimidine  (cytosol)

4. 2-Amino-4-hydroxy-6-(erythro-1,2,3-trihydroxypropyl) (rxn03174), EC 3.5.4.16
   2,5-Diamino-6-(5'-triphosphoryl-3',4'-trihydroxy-2'-oxopentyl)- amino-4-oxopyrimidine -> H2O + 7,8-Dihydroneopterin 3'-triphosphate  (cytosol)

5. 2-Amino-4-hydroxy-6-(erythro-1,2,3-trihydroxypropyl) (rxn03167), EC 3.1.3.1
   3 H2O + 7,8-Dihydroneopterin 3'-triphosphate -> 3 Phosphate + 3 H+ + Dihydroneopterin  (cytosol)

6. Tetrahydrofolate:L-glutamate gamma-ligase (ADP-forming) (rxn00689), EC 6.3.2.17
   ATP + L-Glutamate + Tetrahydrofolate -> ADP + Phosphate + H+ + THF-L-glutamate  (cytosol)

7. 7,8-dihydropteroate:L-glutamate ligase (ADP-forming) (rxn01603), EC 6.3.2.12, 6.3.2.17
   ATP + L-Glutamate + Dihydropteroate -> ADP + Phosphate + H+ + Dihydrofolate  (cytosol)